AGORA2 Escherichia coli 2871950, a genome-scale metabolic model of Escherichia coli 2871950: subsystems with one or two reactions

Xylene degradation
- 2-Methylbenzaldehyde + H2O + NADP+ <=> 2-Methylbenzoic acid + 2 H+ + NADPH in the cytosol. 2-Methylbenzaldehyde: NADP+ Oxidoreductase, encoded by WP_001706526.1.

Carbon fixation pathways in prokaryotes
- 3-hydroxypropanoyl-CoA(4-) <=> H2O + acryloyl-CoA(4-) in the cytosol. 3-Hydroxypropionyl-CoA hydro-lyase, encoded by (EC2871950_RS13430 or EC2871950_RS21925) or (EC2871950_RS10205 or WP_001069467.1).

Glycine, serine and threonine metabolism
- 2-Aminobut-2-enoate + H2O <=> 2-Oxobutanoate + Ammonium in the cytosol. 2-Aminobut-2-enoate aminohydrolase (spontaneous), encoded by EC2871950_RS10525.

Atrazine degradation
- Biuret + H2O <=> Allophanate + Ammonium in the cytosol. biuret amidohydrolase, encoded by WP_001414076.1 or EC2871950_RS18755 or EC2871950_RS25605.
- Biuret + H2O + H+ <=> CO2 + Ammonium + Urea in the cytosol. Biuret amidohydrolase, encoded by EC2871950_RS18755 or EC2871950_RS25605 or WP_001414076.1.

Transport, extracellular
- Benzamide [extracellular space] <=> Benzamide [periplasm]. Benzamide diffusion extracellular to periplasm, no gene assigned.

C5-branched dibasic acid metabolism
- (3S)-Citryl-CoA <=> Acetyl-CoA + H+ + Oxaloacetate in the cytosol. (3S)-citryl-CoA oxaloacetate-lyase (acetyl-CoA-forming), encoded by EC2871950_RS05800.

Oxidative phosphorylation
- 2 Ferrocytochrome C + Hydrogen peroxide + 2 H+ => 2 Ferricytochrome c + 2 H2O in the cytosol. Cytochrome c peroxidase (EC 1.11.1.5), encoded by WP_000784827.1.
- H2O + Diphosphate => H+ + 2 phosphate in the cytosol. Inorganic Diphosphatase (EC 3.6.1.1), encoded by (WP_000055072.1 or EC2871950_RS23950) or WP_000917138.1.

Biosynthesis of siderophore group nonribosomal peptides
- H2O + Isochorismate => 2,3-Dihydro-2,3-dihydroxybenzoate + Pyruvate in the cytosol. isochorismatase (EC 3.3.2.1), encoded by EC2871950_RS02880.
- 2,3-Dihydro-2,3-dihydroxybenzoate + NAD+ <=> 2,3-Dihydroxybenzoate + H+ + NADH in the cytosol. 2,3-dihydro-2,3-dihydroxybenzoate dehydrogenase (EC 1.3.1.28), encoded by EC2871950_RS02885.

Polyketide sugar unit biosynthesis
- CDP-4-dehydro-3-6-dideoxy-D-glucose + H2O + NAD+ <=> CDP-4-dehydro-6-deoxy-D-glucose + H+ + NADH in the cytosol. CDP-4-dehydro-3,6-dideoxy-D-glucose:NAD+ 3-oxydoreductase, encoded by WP_000643332.1.
- CDP-4-dehydro-3-6-dideoxy-D-glucose + H2O + NADP+ <=> CDP-4-dehydro-6-deoxy-D-glucose + H+ + NADPH in the cytosol. CDP-4-dehydro-3,6-dideoxy-D-glucose:NADP+ 3-oxydoreductase, encoded by WP_000643332.1.

Nicotine degradation
- 2,3-Dimethylmalate <=> Propionate + Pyruvate in the cytosol. 2,3-Dimethylmalate pyruvate-lyase, encoded by WP_000640005.1.

Diterpenoid biosynthesis
- 2-Oxoglutarate + Gibberellin A9 + O2 <=> CO2 + Gibberellin A4 + Succinate in the cytosol. (Gibberellin-9),2-oxoglutarate:oxygen oxidoreductase (3beta-hydroxylating), encoded by WP_000004024.1.
- 2-Oxoglutarate + Gibberellin 20 + O2 => CO2 + Gibberellin 1 + Succinate in the cytosol. (Gibberellin-20),2-oxoglutarate:oxygen oxidoreductase (3beta-hydroxylating), encoded by WP_000004024.1.

Heparan sulfate degradation
- H2O + Lactulose => D-Fructose + D-Galactose in the cytosol. B-galactosidase (Lactulose), encoded by 1116032.3.351_12.peg.

tRNA Charging
- L-Glutamyl-tRNA(Glu) + H+ + NADPH => L-Glutamate 1-semialdehyde + NADP+ + tRNA (Glu) in the cytosol. glutamyl-tRNA reductase (EC 1.2.1.70), encoded by EC2871950_RS06870 or WP_001394152.1.
- ATP + L-glutamate + tRNA (Glu) => AMP + L-Glutamyl-tRNA(Glu) + Diphosphate in the cytosol. Glutamyl-tRNA synthetase (EC 6.1.1.17), encoded by EC2871950_RS13705.

Glycosphingolipid metabolism
- gibberellin A1(1-) + H2O => GA2 + D-Galactose in the cytosol. Beta-Galactosidase (EC 3.2.1.23), encoded by EC2871950_RS01820.

Arachidonic acid metabolism
- 5(S)-HPETE(1-) + 2 Reduced glutathione => 5(S)-HETE + Oxidized glutathione + H2O in the cytosol. Glutathione Peroxidase (EC 1.11.1.9), encoded by WP_001154168.1 or EC2871950_RS09310.

Bile acid synthesis
- 3a,7a-Dihydroxy-5b-24-oxocholestanoyl-CoA + CoA => chenodeoxycholoyl coenzyme a + Propanoyl-CoA in the cytosol. Propanoyl Coenzyme A C-Acyltransferase cytosolic, encoded by WP_001335915.1 or EC2871950_RS01810.
- NAD+ + 5beta-cholestane-3alpha,7alpha,26-triol <=> H+ + NADH + 3alpha,7alpha-dihydroxy-5beta-cholestan-26-al in the cytosol. Alcohol Dehydrogenase Bile Acid Biosynthesis, encoded by EC2871950_RS08000 or EC2871950_RS20325 or WP_001058802.1 or EC2871950_RS24155 or WP_000737356.1 or EC2871950_RS07025.

Histone phosphorylation
- Protein serine <=> [Protein]-D-serine in the cytosol. [Protein]-L-serine epimerase, encoded by WP_000201820.1 or EC2871950_RS22540.
- ATP + Protein histidine => ADP + H+ + Protein N-pros-phosphohistidine in the cytosol. ATP:protein-L-histidine N(pi)-phosphotransferase, encoded by EC2871950_RS17895 or EC2871950_RS12935 or WP_001399155.1.

Limonene and pinene degradation
- cis-2-Methyl-5-isopropylhexa-2,5-dienal + H2O + NAD+ <=> cis-2-Methyl-5-isopropylhexa-2,5-dienoic acid + 2 H+ + NADH in the cytosol. cis-2-Methyl-5-isopropylhexa-2,5-dienal dehydrogenase, encoded by WP_000799956.1 or EC2871950_RS19495.
- H2O + NAD+ + trans-2-Methyl-5-isopropylhexa-2,5-dienal <=> 2 H+ + NADH + trans-2-Methyl-5-isopropylhexa-2,5-dienoic acid in the cytosol. trans-2-Methyl-5-isopropylhexa-2,5-dienal dehydrogenase, encoded by WP_000799956.1 or EC2871950_RS19495.

Naphthalene degradation
- 2-Methylnaphthalene + Fumarate => Naphthyl-2-methyl-succinic acid in the cytosol. Spore photoproduct lyase (EC 4.1.99.-), encoded by WP_001706571.1.
- Naphthyl-2-methyl-succinic acid + Succinyl-CoA <=> Naphthyl-2-methyl-succinyl-CoA + Succinate in the cytosol. Acetyl-CoA:acetoacetyl-CoA transferase, alpha subunit (EC 2.8.3.8) (EC 2.8.3.-), encoded by (EC2871950_RS09220 or EC2871950_RS12535) and (EC2871950_RS12540 or EC2871950_RS09220).

D-Arginine and D-ornithine metabolism
- Ornithine <=> D-ornithinium(1+) in the cytosol. Ornithine racemase, encoded by EC2871950_RS21925 or EC2871950_RS13430.

Cyanoamino acid metabolism
- (Z)-Phenylacetaldehyde oxime <=> Benzyl cyanide + H2O in the cytosol. (Z)-phenylacetaldehyde-oxime hydro-lyase, encoded by EC2871950_RS06765 or EC2871950_RS22995.

CoA catabolism
- H2O + pantetheine => cysteaminium + (R)-Pantothenate in the cytosol. (R)-Pantetheine Amidohydrolase (EC 3.5.1.92), encoded by EC2871950_RS09535 or WP_000368506.1.
- N-[(R)-pantothenoyl]-L-cysteinate + ATP <=> N-((R)-4-Phosphopantothenoyl)-L-cysteine + ADP + H+ in the cytosol. ATP:Pantothenate 4-Phosphotransferase (EC 2.7.1.33), encoded by EC2871950_RS22580.

Lipoate metabolism
- ATP + Lipoate <=> lipoyl-AMP(1-) + Diphosphate in the cytosol. RE1944 (EC 2.3.1.65), encoded by EC2871950_RS25085 or EC2871950_RS25090.

Carbon fixation in photosynthetic organisms
- H2O + Sedoheptulose 1,7-bisphosphate => phosphate + Sedoheptulose 7-phosphate in the cytosol. Sedoheptulose 1,7-bisphosphate 1-phosphohydrolase, encoded by EC2871950_RS11150.

Isoquinoline alkaloid biosynthesis
- S-Adenosyl-L-methionine + Phospholipid olefinic fatty acid <=> S-Adenosyl-L-homocysteine + H+ + Phospholipid methylene fatty acid in the cytosol. S-Adenosyl-L-methionine:unsaturated-phospholipid methyltransferase, encoded by EC2871950_RS21870.

Selenoamino acid metabolism
- ATP + H2O + Selenide => AMP + phosphate + Selenophosphate in the cytosol. Selenophosphate Synthase (EC 2.7.9.3), encoded by EC2871950_RS09635 or (WP_000371928.1 or WP_001355547.1).